One subsystem of AGORA2 Enterococcus faecalis ATCC 27959, a genome-scale metabolic model of Enterococcus faecalis ATCC 27959, version 2.01: 3 reactions and 7 genes.

- 2 H+ + 2 superoxide -> Hydrogen peroxide + O2 in the cytosol. Superoxide Dismutase (EC 1.15.1.1), encoded by UOA_RS04015 or WP_002361201.1.
- Hydrogen peroxide + Reduced thioredoxin -> 2 H2O + Oxidized thioredoxin in the cytosol. hydrogen peroxide reductase (thioredoxin) (EC 1.11.1.7), encoded by WP_002361283.1 or WP_002365483.1 or UOA_RS08670.
- 2 Hydrogen peroxide -> 2 H2O + O2 in the cytosol. Hydrogen-Peroxide:Hydrogen-Peroxide Oxidoreductase Ec:1.11.1.6, encoded by (UOA_RS09270 or WP_002365671.1) or (WP_002365671.1 or UOA_RS09270).

Genes: UOA_RS04015, WP_002361201.1, WP_002361283.1, WP_002365483.1, UOA_RS08670, UOA_RS09270, WP_002365671.1

Subsystem: ROS detoxification